# Cardiolipin Biosynthesis CL(i-14:0/i-13:0/a-15:0/a-25:0) (SMP0062010, PW062962)

Organism: Homo sapiens
Category: Disease

## Description
Cardiolipin (CL) is an important component of the inner mitochondrial membrane where it constitutes about 20% of the total lipid composition. It is essential for the optimal function of numerous enzymes that are involved in mitochondrial energy metabolism. (Wikipedia) Cardiolipin biosynthesis occurs mainly in the mitochondria, but there also exists an alternative synthesis route for CDP-diacylglycerol that takes place in the endoplasmic reticulum. This second route may supplement this pathway. All membrane-localized enzymes are coloured dark green in the image. First, dihydroxyacetone phosphate (or glycerone phosphate) from glycolysis is used by the cytosolic enzyme glycerol-3-phosphate dehydrogenase [NAD(+)] to synthesize sn-glycerol 3-phosphate. Second, the mitochondrial outer membrane enzyme glycerol-3-phosphate acyltransferase esterifies an acyl-group to the sn-1 position of sn-glycerol 3-phosphate to form 1-acyl-sn-glycerol 3-phosphate (lysophosphatidic acid or LPA). Third, the enzyme 1-acyl-sn-glycerol-3-phosphate acyltransferase converts LPA into phosphatidic acid (PA or 1,2-diacyl-sn-glycerol 3-phosphate) by esterifying an acyl-group to the sn-2 position of the glycerol backbone. PA is then transferred to the inner mitochondrial membrane to continue cardiolipin synthesis. Fourth, magnesium-dependent phosphatidate cytidylyltransferase catalyzes the conversion of PA into CDP-diacylglycerol. Fifth, CDP-diacylglycerol--glycerol-3-phosphate 3-phosphatidyltransferase synthesizes phosphatidylglycerophosphate (PGP). Sixth, phosphatidylglycerophosphatase and protein-tyrosine phosphatase dephosphorylates PGP to form phosphatidylglycerol (PG). Last, cardiolipin synthase catalyzes the synthesis of cardiolipin by transferring a phosphatidyl group from a second CDP-diacylglycerol to PG. It requires a divalent metal cation cofactor. Newly synthesized cardiolipins undergo remodeling, a process carried out by the enzyme tafazzin. A mutated tafazzin gene disrupts this post-synthetic remodeling and causes Barth syndrome (BTHS), an X-linked human disease (PMID: 16973164). BTHS patients seem to lack acyl specificity and consequently, many potential cardiolipin species can exist (PMID: 16226238).

## Proteins
Phosphatidate cytidylyltransferase 2 (CDS2, O95674); Cardiolipin synthase (CRLS1, Q9UJA2); CDP-diacylglycerol--glycerol-3-phosphate 3-phosphatidyltransferase, mitochondrial (PGS1, Q32NB8); Glycerol-3-phosphate acyltransferase 1, mitochondrial (GPAM, Q9HCL2); Glycerol-3-phosphate dehydrogenase [NAD(+)], cytoplasmic (GPD1, P21695); Phosphatidylglycerophosphatase and protein-tyrosine phosphatase 1 (PTPMT1, Q8WUK0); 1-acyl-sn-glycerol-3-phosphate acyltransferase epsilon (AGPAT5, Q9NUQ2)

## Metabolites
CDP-DG(a-15:0/a-25:0); CDP-DG(i-14:0/i-13:0); CL(i-14:0/i-13:0/a-15:0/a-25:0); Coenzyme A; Cytidine monophosphate; Cytidine triphosphate; Dihydroxyacetone phosphate; Glycerol 3-phosphate; Hydrogen Ion; Isotetradecanoyl-CoA; Isotridecanoyl-CoA; LPA(i-14:0/0:0); NAD; NADH; PA(i-14:0/i-13:0); PG(i-14:0/i-13:0); PGP(i-14:0/i-13:0); Phosphate; Pyrophosphate; Water

## Reactions
1. NADH + Dihydroxyacetone phosphate + Hydrogen Ion => NAD + Glycerol 3-phosphate; enzyme: Glycerol-3-phosphate dehydrogenase [NAD(+)], cytoplasmic (GPD1)
2. Isotetradecanoyl-CoA + Glycerol 3-phosphate => Coenzyme A + LPA(i-14:0/0:0); enzyme: Glycerol-3-phosphate acyltransferase 1, mitochondrial (GPAM)
3. LPA(i-14:0/0:0) + Isotridecanoyl-CoA => PA(i-14:0/i-13:0) + Coenzyme A; enzyme: 1-acyl-sn-glycerol-3-phosphate acyltransferase epsilon (AGPAT5)
4. PA(i-14:0/i-13:0) + Cytidine triphosphate => CDP-DG(i-14:0/i-13:0) + Pyrophosphate; enzyme: Phosphatidate cytidylyltransferase 2 (CDS2); EC 2.7.7.41
5. CDP-DG(i-14:0/i-13:0) + Glycerol 3-phosphate => Cytidine monophosphate + PGP(i-14:0/i-13:0); enzyme: CDP-diacylglycerol--glycerol-3-phosphate 3-phosphatidyltransferase, mitochondrial (PGS1); EC 2.7.8.5
6. Water + PGP(i-14:0/i-13:0) => PG(i-14:0/i-13:0) + Phosphate; enzyme: Phosphatidylglycerophosphatase and protein-tyrosine phosphatase 1 (PTPMT1)
7. CDP-DG(a-15:0/a-25:0) + PG(i-14:0/i-13:0) => Cytidine monophosphate + CL(i-14:0/i-13:0/a-15:0/a-25:0); enzyme: Cardiolipin synthase (CRLS1)

## Linked pathways
Glycolysis via Dihydroxyacetone phosphate

## References
PMID 16678169, PMID 21173190, PMID 22409430, PMID 18238778, PMID 16460752, PMID 24549054, PMID 7772607, PMID 14702039, PMID 17974005